Cardiolipin Biosynthesis CL(14:0/16:0/17:0/22:0) (PW201422)

Organism: Homo sapiens
Category: Metabolic

Summary
Cardiolipin (CL) is an important component of the inner mitochondrial membrane where it constitutes about 20% of the total lipid composition. It is essential for the optimal function of numerous enzymes that are involved in mitochondrial energy metabolism (Wikipedia). Cardiolipin biosynthesis occurs mainly in the mitochondria, but there also exists an alternative synthesis route for CDP-diacylglycerol that takes place in the endoplasmic reticulum. This second route may supplement this pathway. All membrane-localized enzymes are coloured dark green in the image. First, dihydroxyacetone phosphate (or glycerone phosphate) from glycolysis is used by the cytosolic enzyme glycerol-3-phosphate dehydrogenase [NAD(+)] to synthesize sn-glycerol 3-phosphate. Second, the mitochondrial outer membrane enzyme glycerol-3-phosphate acyltransferase esterifies an acyl-group to the sn-1 position of sn-glycerol 3-phosphate to form 1-acyl-sn-glycerol 3-phosphate (lysophosphatidic acid or LPA). Third, the enzyme 1-acyl-sn-glycerol-3-phosphate acyltransferase converts LPA into phosphatidic acid (PA or 1,2-diacyl-sn-glycerol 3-phosphate) by esterifying an acyl-group to the sn-2 position of the glycerol backbone. PA is then transferred to the inner mitochondrial membrane to continue cardiolipin synthesis. Fourth, magnesium-dependent phosphatidate cytidylyltransferase catalyzes the conversion of PA into CDP-diacylglycerol. Fifth, CDP-diacylglycerol--glycerol-3-phosphate 3-phosphatidyltransferase synthesizes phosphatidylglycerophosphate (PGP). Sixth, phosphatidylglycerophosphatase and protein-tyrosine phosphatase dephosphorylates PGP to form phosphatidylglycerol (PG). Last, cardiolipin synthase catalyzes the synthesis of cardiolipin by transferring a phosphatidyl group from a second CDP-diacylglycerol to PG. It requires a divalent metal cation cofactor.

References
PMID 16678169, PMID 21173190, PMID 22409430, PMID 18238778, PMID 16460752